A KEGG organism pathway
Organism: Paracoccus contaminans (Prokaryotes > Bacteria > Alphaproteobacteria > Paracoccus) (part 2 of 2)
Projected from a reference pathway through KEGG orthologs, so not all of it need apply to this organism.

Further reactions:
- L-Glutamate + L-Cysteine => gamma-L-Glutamyl-L-cysteine. ATP + L-Glutamate + L-Cysteine <=> ADP + Orthophosphate + gamma-L-Glutamyl-L-cysteine (R00894, EC 6.3.2.2). Catalysed by glutamate---cysteine ligase: B0A89_09765.
- trans,trans-Farnesyl diphosphate <=> di-trans,poly-cis-Undecaprenyl diphosphate. trans,trans-Farnesyl diphosphate + 8 Isopentenyl diphosphate <=> di-trans,poly-cis-Undecaprenyl diphosphate + 8 Diphosphate (R06447, EC 2.5.1.31). Catalysed by undecaprenyl diphosphate synthase: B0A89_10120.
- trans,trans-Farnesyl diphosphate <=> all-trans-Octaprenyl diphosphate. trans,trans-Farnesyl diphosphate + 5 Isopentenyl diphosphate <=> all-trans-Octaprenyl diphosphate + 5 Diphosphate (R09248, EC 2.5.1.90). Catalysed by octaprenyl-diphosphate synthase: B0A89_08500.
- Acyl-carrier protein + Malonyl-CoA <=> Malonyl-[acyl-carrier protein]. Malonyl-CoA + Acyl-carrier protein <=> CoA + Malonyl-[acyl-carrier protein] (R01626, EC 2.3.1.39). Catalysed by [acyl-carrier-protein] S-malonyltransferase: B0A89_07090.
- Acetyl-CoA <=> Malonyl-CoA. ATP + Acetyl-CoA + HCO3- <=> ADP + Orthophosphate + Malonyl-CoA (R00742, EC 6.4.1.2). Catalysed by acetyl-CoA carboxylase, biotin carboxylase subunit: B0A89_13865; acetyl-CoA carboxylase carboxyl transferase subunit alpha: B0A89_04030; acetyl-CoA carboxylase carboxyl transferase subunit beta: B0A89_03105; acetyl-CoA carboxylase biotin carboxyl carrier protein: B0A89_13860.
- Acetaldehyde <=> Acetate. Acetaldehyde + NAD+ + H2O <=> Acetate + NADH + H+ (R00710, EC 1.2.1.3). Catalysed by aldehyde dehydrogenase (NAD+): B0A89_04770, B0A89_07585, B0A89_14290; alcohol / (R,R)-butanediol / aldehyde dehydrogenase: B0A89_12810.
- Acetate <=> Acetyl-CoA. ATP + Acetate + CoA <=> AMP + Diphosphate + Acetyl-CoA (R00235, EC 6.2.1.1). Catalysed by acetyl-CoA synthetase: B0A89_12020, B0A89_14370.
- Acetaldehyde <=> Acetate. Acetaldehyde + NADP+ + H2O <=> Acetate + NADPH + H+ (R00711, EC 1.2.1.-). Catalysed by aldehyde dehydrogenase: B0A89_07900.
- Malonyl-CoA <=> Dodecanoyl-[acyl-carrier protein]. Malonyl-CoA + Acetyl-CoA <=> Dodecanoyl-[acyl-carrier protein] (R11671). Catalysed by 3-oxoacyl-[acyl-carrier protein] reductase: fabG (B0A89_04765), B0A89_04805, B0A89_07095; enoyl-[acyl-carrier protein] reductase I: B0A89_01090, B0A89_08130; [acyl-carrier-protein] S-malonyltransferase: B0A89_07090.
- L-Aspartate <=> Oxaloacetate. L-Aspartate + 2-Oxoglutarate <=> Oxaloacetate + L-Glutamate (R00355, EC 2.6.1.1). Catalysed by aspartate aminotransferase: B0A89_08085; aspartate aminotransferase: B0A89_03070.
- Oxaloacetate <=> Phosphoenolpyruvate. ATP + Oxaloacetate <=> ADP + Phosphoenolpyruvate + CO2 (R00341, EC 4.1.1.49). Catalysed by phosphoenolpyruvate carboxykinase (ATP): B0A89_09740.
- Pyruvate <=> Phosphoenolpyruvate. ATP + Pyruvate <=> ADP + Phosphoenolpyruvate (R00200, EC 2.7.1.40). Catalysed by pyruvate kinase: B0A89_07805.
- Pyruvate <=> Acetyl-CoA. Pyruvate + CoA + NAD+ <=> Acetyl-CoA + CO2 + NADH + H+ (R00209, EC 1.2.1.104). Catalysed by pyruvate dehydrogenase E1 component subunit alpha: B0A89_07020; pyruvate dehydrogenase E1 component subunit beta: B0A89_07015; dihydrolipoyl dehydrogenase: B0A89_00625, B0A89_08670; pyruvate dehydrogenase E2 component (dihydrolipoyllysine-residue acetyltransferase): B0A89_07005.
- Dopamine <=> 3,4-Dihydroxyphenylacetaldehyde. Dopamine + H2O + Oxygen <=> 3,4-Dihydroxyphenylacetaldehyde + Ammonia + Hydrogen peroxide (R04300, EC 1.4.3.4). Catalysed by monoamine oxidase: B0A89_09825.
- L-Tyrosine <=> 3-(4-Hydroxyphenyl)pyruvate. L-Tyrosine + 2-Oxoglutarate <=> 3-(4-Hydroxyphenyl)pyruvate + L-Glutamate (R00734, EC 2.6.1.1, 2.6.1.9). Catalysed by aspartate aminotransferase: B0A89_08085; aspartate aminotransferase: B0A89_03070; histidinol-phosphate aminotransferase: B0A89_00605, B0A89_03045.
- Dimethylallyl diphosphate <=> tRNA containing 6-isopentenyladenosine. Dimethylallyl diphosphate + tRNA adenine <=> Diphosphate + tRNA containing 6-isopentenyladenosine (R01122, EC 2.5.1.75). Catalysed by tRNA dimethylallyltransferase: B0A89_10105.
- Dimethylallyl diphosphate <=> 1-Hydroxy-2-methyl-2-butenyl 4-diphosphate. Dimethylallyl diphosphate + 2 Oxidized ferredoxin + H2O <=> 1-Hydroxy-2-methyl-2-butenyl 4-diphosphate + 2 Reduced ferredoxin + 2 H+ (R08210, EC 1.17.7.4). Catalysed by 4-hydroxy-3-methylbut-2-en-1-yl diphosphate reductase: B0A89_00045.
- Isochorismate <=> Salicylate. Isochorismate <=> Salicylate + Pyruvate (R06602, EC 4.2.99.21). Catalysed by isochorismate pyruvate lyase: B0A89_03745.
- 2-Oxoglutarate <=> Succinyl-CoA. 2-Oxoglutarate + CoA + NAD+ <=> Succinyl-CoA + CO2 + NADH + H+ (R08549, EC 1.2.1.105). Catalysed by 2-oxoglutarate dehydrogenase E1 component: B0A89_08690; dihydrolipoyl dehydrogenase: B0A89_00625, B0A89_08670; 2-oxoglutarate dehydrogenase E2 component (dihydrolipoamide succinyltransferase): B0A89_08685.
- L-Glutamate <=> 2-Oxoglutarate. 2 L-Glutamate + NADP+ <=> L-Glutamine + 2-Oxoglutarate + NADPH + H+ (R00114, EC 1.4.1.13). Catalysed by glutamate synthase (NADPH) large chain: B0A89_07670; glutamate synthase (NADPH) small chain: B0A89_07655.
- L-Glutamate <=> L-Glutamyl 5-phosphate. ATP + L-Glutamate <=> ADP + L-Glutamyl 5-phosphate (R00239, EC 2.7.2.11). Catalysed by glutamate 5-kinase: B0A89_00635.
- L-Glutamate <=> N-Acetyl-L-glutamate. Acetyl-CoA + L-Glutamate <=> CoA + N-Acetyl-L-glutamate (R00259, EC 2.3.1.1). Catalysed by glutamate N-acetyltransferase / amino-acid N-acetyltransferase: B0A89_06700.
- N-Acetyl-L-glutamate <=> N-Acetyl-L-glutamate 5-phosphate. ATP + N-Acetyl-L-glutamate <=> ADP + N-Acetyl-L-glutamate 5-phosphate (R02649, EC 2.7.2.8). Catalysed by acetylglutamate kinase: B0A89_03555.
- Uroporphyrinogen I <=> Coproporphyrinogen I. Uroporphyrinogen I <=> Coproporphyrinogen I + 4 CO2 (R04972, EC 4.1.1.37). Catalysed by uroporphyrinogen decarboxylase: B0A89_01180.
- Heme <=> Heme O. Heme + H2O + trans,trans-Farnesyl diphosphate <=> Heme O + Diphosphate (R07411, EC 2.5.1.141). Catalysed by heme o synthase: B0A89_09060.
- Heme <=> Biliverdin-IX-delta. Heme + 3 Reduced acceptor + 3 Oxygen <=> Biliverdin-IX-delta + CO + Fe2+ + 3 Acceptor + 3 H2O (R11816, EC 1.14.99.58). Catalysed by heme oxygenase (biliverdin-IX-beta and delta-forming): B0A89_12015.
- 3-Phospho-D-glycerate <=> 3-Phospho-D-glyceroyl phosphate. ATP + 3-Phospho-D-glycerate <=> ADP + 3-Phospho-D-glyceroyl phosphate (R01512, EC 2.7.2.3). Catalysed by phosphoglycerate kinase: B0A89_00715.
- 3-Phospho-D-glycerate <=> 3-Phosphonooxypyruvate. 3-Phospho-D-glycerate + NAD+ <=> 3-Phosphonooxypyruvate + NADH + H+ (R01513, EC 1.1.1.95). Catalysed by D-3-phosphoglycerate dehydrogenase / 2-oxoglutarate reductase: B0A89_08200.
- L-Serine <=> Pyruvate. L-Serine <=> Pyruvate + Ammonia (R00220, EC 4.3.1.17, 4.3.1.19). Catalysed by L-serine dehydratase: B0A89_08405; threonine dehydratase: B0A89_03530.
- L-Serine <=> O-Phospho-L-serine. O-Phospho-L-serine + H2O <=> L-Serine + Orthophosphate (R00582, EC 3.1.3.3). Catalysed by phosphoserine phosphatase: B0A89_09305.
- O-Phospho-L-serine <=> 3-Phosphonooxypyruvate. O-Phospho-L-serine + 2-Oxoglutarate <=> 3-Phosphonooxypyruvate + L-Glutamate (R04173, EC 2.6.1.52). Catalysed by phosphoserine aminotransferase: B0A89_08205.
- L-Cystathionine <=> L-Homocysteine. L-Cystathionine + H2O <=> L-Homocysteine + Ammonia + Pyruvate (R01286, EC 4.4.1.13). Catalysed by cysteine-S-conjugate beta-lyase: B0A89_02960.
- L-Homocysteine <=> L-Methionine. 5-Methyltetrahydrofolate + L-Homocysteine <=> Tetrahydrofolate + L-Methionine (R00946, EC 2.1.1.13). Catalysed by 5-methyltetrahydrofolate--homocysteine methyltransferase: B0A89_00465.
- 2-(2'-Methylthio)ethylmalic acid <=> 3-(2'-Methylthio)ethylmalic acid (R08620, EC 4.2.1.170). Catalysed by 3-isopropylmalate/(R)-2-methylmalate dehydratase large subunit: B0A89_07260.
- 2-Oxo-5-methylthiopentanoic acid <=> Homomethionine. 2-Oxo-5-methylthiopentanoic acid + L-Amino acid <=> Homomethionine + 2-Oxo acid (R08622, EC 2.6.1.-). Catalysed by branched-chain amino acid aminotransferase: B0A89_03575.
- D-Glycerate <=> 2-Phospho-D-glycerate. D-Glycerate + ATP <=> 2-Phospho-D-glycerate + ADP (R08572, EC 2.7.1.165). Catalysed by glycerate 2-kinase: B0A89_07290.
- 2-Phospho-D-glycerate <=> Phosphoenolpyruvate. 2-Phospho-D-glycerate <=> Phosphoenolpyruvate + H2O (R00658, EC 4.2.1.11). Catalysed by enolase 1/2/3: B0A89_14020.
- 2-Phospho-D-glycerate <=> 3-Phospho-D-glycerate (R01518, EC 5.4.2.12). Catalysed by 2,3-bisphosphoglycerate-independent phosphoglycerate mutase: B0A89_08340.
- Ammonia <=> L-Glutamine. L-Glutamine + H2O <=> L-Glutamate + Ammonia (R00256, EC 3.5.1.2, 6.3.5.5). Catalysed by carbamoyl-phosphate synthase large subunit: B0A89_09495; carbamoyl-phosphate synthase small subunit: B0A89_13905; phosphoribosylformylglycinamidine synthase subunit PurQ / glutaminase: B0A89_02830.
- L-Proline <=> (S)-1-Pyrroline-5-carboxylate. L-Proline + NAD+ <=> (S)-1-Pyrroline-5-carboxylate + NADH + H+ (R01248, EC 1.5.1.2). Catalysed by pyrroline-5-carboxylate reductase: B0A89_11385.
- L-Proline <=> (S)-1-Pyrroline-5-carboxylate. L-Proline + NADP+ <=> (S)-1-Pyrroline-5-carboxylate + NADPH + H+ (R01251, EC 1.5.1.2). Catalysed by pyrroline-5-carboxylate reductase: B0A89_11385.
- ATP + Glycerol <=> ADP + sn-Glycerol 3-phosphate (R00847, EC 2.7.1.30). Catalysed by glycerol kinase: B0A89_14185.
- Links Glycerol and Glycerone. Glycerol + NAD+ <=> Glycerone + NADH + H+ (R01034, EC 1.1.1.6). Catalysed by glycerol dehydrogenase: B0A89_14065.
- Links D-Glyceraldehyde and D-Glycerate. D-Glyceraldehyde + NAD+ + H2O <=> D-Glycerate + NADH + H+ (R01752, EC 1.2.1.3). Catalysed by aldehyde dehydrogenase (NAD+): B0A89_04770, B0A89_07585, B0A89_14290.
- Phosphatidate <=> CDP-diacylglycerol. CTP + Phosphatidate <=> Diphosphate + CDP-diacylglycerol (R01799, EC 2.7.7.41). Catalysed by phosphatidate cytidylyltransferase: B0A89_10125.
- CDP-diacylglycerol <=> Phosphatidylcholine. CDP-diacylglycerol + Choline <=> CMP + Phosphatidylcholine (R05794, EC 2.7.8.24). Catalysed by phosphatidylcholine synthase: B0A89_03865.
- Phosphatidate <=> 1-Acyl-sn-glycerol 3-phosphate. Phosphatidate + CoA <=> 1-Acyl-sn-glycerol 3-phosphate + Acyl-CoA (R02241, EC 2.3.1.51). Catalysed by 1-acyl-sn-glycerol-3-phosphate acyltransferase: B0A89_03275.
- Phosphatidylethanolamine <=> Phosphatidyl-N-methylethanolamine. S-Adenosyl-L-methionine + Phosphatidylethanolamine <=> S-Adenosyl-L-homocysteine + Phosphatidyl-N-methylethanolamine (R02056, EC 2.1.1.17). Catalysed by phosphatidylethanolamine/phosphatidyl-N-methylethanolamine N-methyltransferase: B0A89_01775.
- Phosphatidyl-N-methylethanolamine <=> Phosphatidyl-N-dimethylethanolamine. S-Adenosyl-L-methionine + Phosphatidyl-N-methylethanolamine <=> S-Adenosyl-L-homocysteine + Phosphatidyl-N-dimethylethanolamine (R03424, EC 2.1.1.71). Catalysed by phosphatidylethanolamine/phosphatidyl-N-methylethanolamine N-methyltransferase: B0A89_01775.
- Phosphatidyl-N-dimethylethanolamine <=> Phosphatidylcholine. S-Adenosyl-L-methionine + Phosphatidyl-N-dimethylethanolamine <=> S-Adenosyl-L-homocysteine + Phosphatidylcholine (R01320, EC 2.1.1.71). Catalysed by phosphatidylethanolamine/phosphatidyl-N-methylethanolamine N-methyltransferase: B0A89_01775.
- ADP <=> ATP. ATP + NDP <=> ADP + Nucleoside triphosphate (R00331, EC 2.7.4.6). Catalysed by nucleoside-diphosphate kinase: B0A89_07085.
- N-Acetyl-L-glutamate 5-semialdehyde <=> N-Acetyl-L-glutamate 5-phosphate. N-Acetyl-L-glutamate 5-semialdehyde + Orthophosphate + NADP+ <=> N-Acetyl-L-glutamate 5-phosphate + NADPH + H+ (R03443, EC 1.2.1.38). Catalysed by N-acetyl-gamma-glutamyl-phosphate reductase: B0A89_07910.
- L-Ornithine <=> Putrescine. L-Ornithine <=> Putrescine + CO2 (R00670, EC 4.1.1.17). Catalysed by ornithine decarboxylase: B0A89_03005.
- sn-Glycerol 3-phosphate <=> Glycerone phosphate. sn-Glycerol 3-phosphate + NAD+ <=> Glycerone phosphate + NADH + H+ (R00842, EC 1.1.1.94). Catalysed by glycerol-3-phosphate dehydrogenase (NAD(P)+): B0A89_03170.
- sn-Glycerol 3-phosphate <=> Glycerone phosphate. sn-Glycerol 3-phosphate + NADP+ <=> Glycerone phosphate + NADPH + H+ (R00844, EC 1.1.1.94). Catalysed by glycerol-3-phosphate dehydrogenase (NAD(P)+): B0A89_03170.
- sn-Glycerol 3-phosphate <=> Glycerone phosphate. sn-Glycerol 3-phosphate + FAD <=> Glycerone phosphate + FADH2 (R00848, EC 1.1.5.3). Catalysed by glycerol-3-phosphate dehydrogenase: B0A89_14150.
- sn-Glycerol 3-phosphate <=> 1-Acyl-sn-glycerol 3-phosphate. Acyl phosphate + sn-Glycerol 3-phosphate <=> 1-Acyl-sn-glycerol 3-phosphate + Orthophosphate (R12241, EC 2.3.1.275). Catalysed by acyl phosphate:glycerol-3-phosphate acyltransferase: B0A89_07425.
- D-Ribulose 5-phosphate <=> D-Xylulose 5-phosphate (R01529, EC 5.1.3.1). Catalysed by ribulose-phosphate 3-epimerase: B0A89_03330.
- 2-Polyprenyl-6-methoxyphenol <=> 2-Polyprenyl-6-methoxy-1,4-benzoquinone. 2-Polyprenyl-6-methoxyphenol + Oxygen <=> 2-Polyprenyl-6-methoxy-1,4-benzoquinone + H2O (R08773, EC 1.14.13.-). Catalysed by 2-octaprenyl-6-methoxyphenol hydroxylase: B0A89_07130, B0A89_07995.
- 2-Polyprenyl-6-methoxy-1,4-benzoquinone <=> 2-Polyprenyl-3-methyl-6-methoxy-1,4-benzoquinone. 2-Polyprenyl-6-methoxy-1,4-benzoquinone + S-Adenosyl-L-methionine <=> 2-Polyprenyl-3-methyl-6-methoxy-1,4-benzoquinone + S-Adenosyl-L-homocysteine (R08774). Catalysed by demethylmenaquinone methyltransferase / 2-methoxy-6-polyprenyl-1,4-benzoquinol methylase: B0A89_08710.
- D-Fructose 6-phosphate <=> D-Fructose 1,6-bisphosphate. ATP + D-Fructose 6-phosphate <=> ADP + D-Fructose 1,6-bisphosphate (R00756, EC 2.7.1.11). Catalysed by 6-phosphofructokinase 2: B0A89_03350.
- D-Fructose 1,6-bisphosphate <=> Glycerone phosphate + D-Glyceraldehyde 3-phosphate (R01068, EC 4.1.2.13). Catalysed by fructose-bisphosphate aldolase, class I: B0A89_00730.
- D-Glyceraldehyde 3-phosphate <=> Glycerone phosphate (R01015, EC 5.3.1.1). Catalysed by triosephosphate isomerase (TIM): B0A89_10385.
- D-Glyceraldehyde 3-phosphate <=> 3-Phospho-D-glyceroyl phosphate. D-Glyceraldehyde 3-phosphate + Orthophosphate + NAD+ <=> 3-Phospho-D-glyceroyl phosphate + NADH + H+ (R01061, EC 1.2.1.12). Catalysed by glyceraldehyde 3-phosphate dehydrogenase (phosphorylating): B0A89_02115.
- D-Glyceraldehyde 3-phosphate + D-Fructose 6-phosphate <=> D-Erythrose 4-phosphate + D-Xylulose 5-phosphate. D-Fructose 6-phosphate + D-Glyceraldehyde 3-phosphate <=> D-Erythrose 4-phosphate + D-Xylulose 5-phosphate (R01067, EC 2.2.1.1). Catalysed by transketolase: B0A89_13845.
- D-Glyceraldehyde 3-phosphate + Sedoheptulose 7-phosphate <=> D-Xylulose 5-phosphate + D-Ribose 5-phosphate. Sedoheptulose 7-phosphate + D-Glyceraldehyde 3-phosphate <=> D-Ribose 5-phosphate + D-Xylulose 5-phosphate (R01641, EC 2.2.1.1). Catalysed by transketolase: B0A89_13845.
- D-Ribose 5-phosphate <=> 5-Phospho-alpha-D-ribose 1-diphosphate. ATP + D-Ribose 5-phosphate <=> AMP + 5-Phospho-alpha-D-ribose 1-diphosphate (R01049, EC 2.7.6.1). Catalysed by ribose-phosphate pyrophosphokinase: B0A89_13925.
- D-Ribose 5-phosphate <=> D-Ribulose 5-phosphate (R01056, EC 5.3.1.6). Catalysed by ribose 5-phosphate isomerase A: B0A89_13360.
- D-Glyceraldehyde 3-phosphate + Sedoheptulose 7-phosphate <=> D-Erythrose 4-phosphate + D-Fructose 6-phosphate. Sedoheptulose 7-phosphate + D-Glyceraldehyde 3-phosphate <=> D-Erythrose 4-phosphate + D-Fructose 6-phosphate (R08575, EC 2.2.1.2). Catalysed by transaldolase: B0A89_03735.
- D-Fructose 6-phosphate <=> D-Fructose 1,6-bisphosphate. D-Fructose 1,6-bisphosphate + H2O <=> D-Fructose 6-phosphate + Orthophosphate (R00762, EC 3.1.3.11). Catalysed by fructose-1,6-bisphosphatase II / sedoheptulose-1,7-bisphosphatase: B0A89_00690.
- 2-Oxoadipate <=> Glutaryl-CoA. 2-Oxoadipate + CoA + NAD+ <=> Glutaryl-CoA + CO2 + NADH + H+ (R01933, EC 1.2.1.-). Catalysed by dihydrolipoyl dehydrogenase: B0A89_00625, B0A89_08670; 2-oxoglutarate dehydrogenase E2 component (dihydrolipoamide succinyltransferase): B0A89_08685.
- Glutaryl-CoA <=> Crotonoyl-CoA. Glutaryl-CoA + Electron-transferring flavoprotein <=> Crotonoyl-CoA + Reduced electron-transferring flavoprotein + CO2 (R02488, EC 1.3.8.6). Catalysed by glutaryl-CoA dehydrogenase: B0A89_09385.
- N6-(L-1,3-Dicarboxypropyl)-L-lysine <=> L-Lysine. N6-(L-1,3-Dicarboxypropyl)-L-lysine + NAD+ + H2O <=> L-Lysine + 2-Oxoglutarate + NADH + H+ (R00715, EC 1.5.1.7). Catalysed by saccharopine dehydrogenase (NAD+, L-lysine forming): B0A89_05955.
- Indole <=> L-Tryptophan. L-Serine + Indole <=> L-Tryptophan + H2O (R00674, EC 4.2.1.20). Catalysed by tryptophan synthase alpha chain: B0A89_12250; tryptophan synthase beta chain: B0A89_00515.
- L-Arginine <=> Urea + L-Ornithine. L-Arginine + H2O <=> L-Ornithine + Urea (R00551, EC 3.5.3.1). Catalysed by arginase: B0A89_06875.
- Propanoyl-CoA <=> (S)-Methylmalonyl-CoA. ATP + Propanoyl-CoA + HCO3- <=> ADP + Orthophosphate + (S)-Methylmalonyl-CoA (R01859, EC 6.4.1.3). Catalysed by propionyl-CoA carboxylase alpha subunit: B0A89_13680; propionyl-CoA carboxylase beta subunit: B0A89_13655.
- Prephenate <=> 3-(4-Hydroxyphenyl)pyruvate. Prephenate + NAD+ <=> 3-(4-Hydroxyphenyl)pyruvate + CO2 + NADH + H+ (R01728, EC 1.3.1.12). Catalysed by cyclohexadieny/prephenate dehydrogenase: B0A89_00600.
- Isocitrate <=> Oxalosuccinate. Isocitrate + NADP+ <=> Oxalosuccinate + NADPH + H+ (R01899, EC 1.1.1.42). Catalysed by isocitrate dehydrogenase: B0A89_02840.
- Oxalosuccinate <=> 2-Oxoglutarate. Oxalosuccinate <=> 2-Oxoglutarate + CO2 (R00268, EC 1.1.1.42). Catalysed by isocitrate dehydrogenase: B0A89_02840.
- (S)-Malate <=> Fumarate. (S)-Malate <=> Fumarate + H2O (R01082, EC 4.2.1.2). Catalysed by fumarate hydratase, class II: B0A89_01765.
- alpha-D-Glucose 6-phosphate <=> beta-D-Glucose 6-phosphate (R02739, EC 5.3.1.9). Catalysed by glucose-6-phosphate isomerase: B0A89_09790.
- beta-D-Glucose 6-phosphate <=> D-Glucono-1,5-lactone 6-phosphate. beta-D-Glucose 6-phosphate + NADP+ <=> D-Glucono-1,5-lactone 6-phosphate + NADPH + H+ (R02736, EC 1.1.1.363, 1.1.1.49). Catalysed by glucose-6-phosphate 1-dehydrogenase: B0A89_09780.
- D-Glucono-1,5-lactone 6-phosphate <=> 6-Phospho-D-gluconate. D-Glucono-1,5-lactone 6-phosphate + H2O <=> 6-Phospho-D-gluconate (R02035, EC 3.1.1.31). Catalysed by 6-phosphogluconolactonase: B0A89_09785.
- beta-D-Glucose 6-phosphate <=> D-Glucono-1,5-lactone 6-phosphate. beta-D-Glucose 6-phosphate + NAD+ <=> D-Glucono-1,5-lactone 6-phosphate + NADH + H+ (R10907, EC 1.1.1.363). Catalysed by glucose-6-phosphate 1-dehydrogenase: B0A89_09780.
- alpha-D-Glucose 6-phosphate <=> beta-D-Fructose 6-phosphate (R02740, EC 5.3.1.9). Catalysed by glucose-6-phosphate isomerase: B0A89_09790.
- alpha-D-Glucose 6-phosphate <=> D-Fructose 6-phosphate (R13199, EC 5.3.1.9). Catalysed by glucose-6-phosphate isomerase: B0A89_09790.
- D-Glucose 6-phosphate <=> D-Fructose 6-phosphate (R00771, EC 5.3.1.9). Catalysed by glucose-6-phosphate isomerase: B0A89_09790.
- D-Glucose 6-phosphate <=> 1D-myo-Inositol 3-phosphate (R07324, EC 5.5.1.4). Catalysed by myo-inositol-1-phosphate synthase: B0A89_13500.
- 1D-myo-Inositol 3-phosphate <=> myo-Inositol. 1D-myo-Inositol 3-phosphate + H2O <=> myo-Inositol + Orthophosphate (R01187, EC 3.1.3.25). Catalysed by myo-inositol-1(or 4)-monophosphatase: B0A89_03025, B0A89_06340.
- L-Homoserine <=> O-Succinyl-L-homoserine. Succinyl-CoA + L-Homoserine <=> CoA + O-Succinyl-L-homoserine (R01777, EC 2.3.1.46). Catalysed by homoserine O-succinyltransferase/O-acetyltransferase: B0A89_11785.
- Succinate <=> Succinyl-CoA. ATP + Succinate + CoA <=> ADP + Orthophosphate + Succinyl-CoA (R00405, EC 6.2.1.5). Catalysed by succinyl-CoA synthetase alpha subunit: B0A89_08695; succinyl-CoA synthetase beta subunit: B0A89_08700.
- Succinate <=> Fumarate. Quinone + Succinate <=> Hydroquinone + Fumarate (R02164, EC 1.3.5.1). Catalysed by succinate dehydrogenase flavoprotein subunit: B0A89_09575; succinate dehydrogenase iron-sulfur subunit: B0A89_09595; succinate dehydrogenase cytochrome b subunit: B0A89_09565; succinate dehydrogenase membrane anchor subunit: B0A89_09570.
- L-Threonine <=> Glycine. L-Threonine <=> Glycine + Acetaldehyde (R00751, EC 4.1.2.48). Catalysed by threonine aldolase: B0A89_13380.
- L-Threonine <=> 2-Oxobutanoate. L-Threonine <=> 2-Oxobutanoate + Ammonia (R00996, EC 4.3.1.19). Catalysed by threonine dehydratase: B0A89_03530.
- Penicillin <=> 6-Aminopenicillanate. Penicillin + H2O <=> Carboxylate + 6-Aminopenicillanate (R02170, EC 3.5.1.11). Catalysed by penicillin G amidase: B0A89_08820, B0A89_11635.
- Fe-coproporphyrin III <=> Coproporphyrin III. Fe-coproporphyrin III + 2 H+ <=> Coproporphyrin III + Fe2+ (R11329, EC 4.99.1.9). Catalysed by protoporphyrin/coproporphyrin ferrochelatase: B0A89_02900.
- Aminofructose 6-phosphate <=> Iminoerythrose 4-phosphate. Aminofructose 6-phosphate + D-Ribose 5-phosphate <=> Iminoerythrose 4-phosphate + Sedoheptulose 7-phosphate (R06590, EC 2.2.1.1). Catalysed by transketolase: B0A89_13845.
- AMP <=> ADP. ATP + AMP <=> 2 ADP (R00127, EC 2.7.4.3). Catalysed by adenylate kinase: B0A89_04010, B0A89_12520.
- IMP <=> 1-(5'-Phosphoribosyl)-5-formamido-4-imidazolecarboxamide. IMP + H2O <=> 1-(5'-Phosphoribosyl)-5-formamido-4-imidazolecarboxamide (R01127, EC 3.5.4.10). Catalysed by phosphoribosylaminoimidazolecarboxamide formyltransferase / IMP cyclohydrolase: B0A89_05905.
- IMP <=> Xanthosine 5'-phosphate. IMP + NAD+ + H2O <=> Xanthosine 5'-phosphate + NADH + H+ (R01130, EC 1.1.1.205). Catalysed by IMP dehydrogenase: B0A89_11800.
- Xanthosine 5'-phosphate <=> Xanthine. Xanthosine 5'-phosphate + Diphosphate <=> Xanthine + 5-Phospho-alpha-D-ribose 1-diphosphate (R02142, EC 2.4.2.22). Catalysed by xanthine phosphoribosyltransferase: B0A89_01100.
- Xanthosine 5'-phosphate <=> Xanthosine. Xanthosine 5'-phosphate + H2O <=> Xanthosine + Orthophosphate (R02719, EC 3.1.3.5). Catalysed by 5'/3'-nucleotidase: B0A89_03650; 5'-nucleotidase / UDP-sugar diphosphatase: B0A89_01440.
- Sulfate <=> Adenylyl sulfate. ATP + Sulfate <=> Diphosphate + Adenylyl sulfate (R00529, EC 2.7.7.4). Catalysed by sulfate adenylyltransferase: B0A89_09985.
- L-Asparagine <=> L-Aspartate. ATP + L-Aspartate + L-Glutamine + H2O <=> AMP + Diphosphate + L-Asparagine + L-Glutamate (R00578, EC 6.3.5.4). Catalysed by asparagine synthase (glutamine-hydrolysing): B0A89_04285.
- Ethanol <=> Acetaldehyde. Ethanol + NAD+ <=> Acetaldehyde + NADH + H+ (R00754, EC 1.1.1.1). Catalysed by S-(hydroxymethyl)glutathione dehydrogenase / alcohol dehydrogenase: B0A89_05650; alcohol / (R,R)-butanediol / aldehyde dehydrogenase: B0A89_12810.
- L-Leucine <=> 4-Methyl-2-oxopentanoate. L-Leucine + 2-Oxoglutarate <=> 4-Methyl-2-oxopentanoate + L-Glutamate (R01090, EC 2.6.1.42). Catalysed by branched-chain amino acid aminotransferase: B0A89_03575.
- alpha-D-Glucose <=> beta-D-Glucose (R01602, EC 5.1.3.3). Catalysed by aldose 1-epimerase: B0A89_06260.
- Apo-[acyl-carrier protein] <=> Acyl-carrier protein. CoA + Apo-[acyl-carrier protein] <=> Adenosine 3',5'-bisphosphate + Acyl-carrier protein (R01625, EC 2.7.8.7). Catalysed by holo-[acyl-carrier protein] synthase: B0A89_07335.
- (S)-3-Hydroxybutanoyl-CoA <=> Acetoacetyl-CoA. (S)-3-Hydroxybutanoyl-CoA + NAD+ <=> Acetoacetyl-CoA + NADH + H+ (R01975, EC 1.1.1.35). Catalysed by 3-hydroxyacyl-CoA dehydrogenase / enoyl-CoA hydratase / 3-hydroxybutyryl-CoA epimerase: B0A89_09645.
- N-Acetylornithine <=> N-Acetyl-L-glutamate 5-semialdehyde. N-Acetylornithine + 2-Oxoglutarate <=> N-Acetyl-L-glutamate 5-semialdehyde + L-Glutamate (R02283, EC 2.6.1.11). Catalysed by acetylornithine/N-succinyldiaminopimelate aminotransferase: B0A89_06910.
- (R,R)-Butane-2,3-diol <=> (R)-Acetoin. (R,R)-Butane-2,3-diol + NAD+ <=> (R)-Acetoin + NADH + H+ (R02946, EC 1.1.1.4). Catalysed by alcohol / (R,R)-butanediol / aldehyde dehydrogenase: B0A89_12810.
- (S)-3-Hydroxybutanoyl-CoA <=> Crotonoyl-CoA. (S)-3-Hydroxybutanoyl-CoA <=> Crotonoyl-CoA + H2O (R03026, EC 4.2.1.150, 4.2.1.17). Catalysed by short-chain-enoyl-CoA hydratase: B0A89_08720; 3-hydroxyacyl-CoA dehydrogenase / enoyl-CoA hydratase / 3-hydroxybutyryl-CoA epimerase: B0A89_09645.
- 5-Phosphoribosylamine <=> 5'-Phosphoribosylglycinamide. ATP + 5-Phosphoribosylamine + Glycine <=> ADP + Orthophosphate + 5'-Phosphoribosylglycinamide (R04144, EC 6.3.4.13). Catalysed by phosphoribosylamine---glycine ligase: B0A89_13920.
- 5'-Phosphoribosylglycinamide <=> 5'-Phosphoribosyl-N-formylglycinamide. 10-Formyltetrahydrofolate + 5'-Phosphoribosylglycinamide <=> Tetrahydrofolate + 5'-Phosphoribosyl-N-formylglycinamide (R04325, EC 2.1.2.2). Catalysed by phosphoribosylglycinamide formyltransferase 1: B0A89_12160.
- 5'-Phosphoribosyl-N-formylglycinamide <=> 2-(Formamido)-N1-(5'-phosphoribosyl)acetamidine. ATP + 5'-Phosphoribosyl-N-formylglycinamide + L-Glutamine + H2O <=> ADP + Orthophosphate + 2-(Formamido)-N1-(5'-phosphoribosyl)acetamidine + L-Glutamate (R04463, EC 6.3.5.3). Catalysed by phosphoribosylformylglycinamidine synthase subunit PurS: B0A89_09695; phosphoribosylformylglycinamidine synthase subunit PurQ / glutaminase: B0A89_02830; phosphoribosylformylglycinamidine synthase subunit PurL: B0A89_00025.
- 2-(Formamido)-N1-(5'-phosphoribosyl)acetamidine <=> Aminoimidazole ribotide. ATP + 2-(Formamido)-N1-(5'-phosphoribosyl)acetamidine <=> ADP + Orthophosphate + Aminoimidazole ribotide (R04208, EC 6.3.3.1). Catalysed by phosphoribosylformylglycinamidine cyclo-ligase: B0A89_12155.
- Aminoimidazole ribotide <=> 5-Carboxyamino-1-(5-phospho-D-ribosyl)imidazole. ATP + Aminoimidazole ribotide + HCO3- <=> ADP + Orthophosphate + 5-Carboxyamino-1-(5-phospho-D-ribosyl)imidazole (R07404, EC 6.3.4.18). Catalysed by 5-(carboxyamino)imidazole ribonucleotide synthase: B0A89_10025.
- 5-Carboxyamino-1-(5-phospho-D-ribosyl)imidazole <=> 1-(5-Phospho-D-ribosyl)-5-amino-4-imidazolecarboxylate (R07405, EC 5.4.99.18). Catalysed by 5-(carboxyamino)imidazole ribonucleotide mutase: B0A89_10020.
- 1-(5-Phospho-D-ribosyl)-5-amino-4-imidazolecarboxylate <=> 1-(5'-Phosphoribosyl)-5-amino-4-(N-succinocarboxamide)-imidazole. ATP + 1-(5-Phospho-D-ribosyl)-5-amino-4-imidazolecarboxylate + L-Aspartate <=> ADP + Orthophosphate + 1-(5'-Phosphoribosyl)-5-amino-4-(N-succinocarboxamide)-imidazole (R04591, EC 6.3.2.6). Catalysed by phosphoribosylaminoimidazole-succinocarboxamide synthase: B0A89_09690.
- 1-(5'-Phosphoribosyl)-5-amino-4-(N-succinocarboxamide)-imidazole <=> 1-(5'-Phosphoribosyl)-5-amino-4-imidazolecarboxamide. 1-(5'-Phosphoribosyl)-5-amino-4-(N-succinocarboxamide)-imidazole <=> Fumarate + 1-(5'-Phosphoribosyl)-5-amino-4-imidazolecarboxamide (R04559, EC 4.3.2.2). Catalysed by adenylosuccinate lyase: B0A89_02105.
- 1-(5'-Phosphoribosyl)-5-amino-4-imidazolecarboxamide <=> 1-(5'-Phosphoribosyl)-5-formamido-4-imidazolecarboxamide. 10-Formyltetrahydrofolate + 1-(5'-Phosphoribosyl)-5-amino-4-imidazolecarboxamide <=> Tetrahydrofolate + 1-(5'-Phosphoribosyl)-5-formamido-4-imidazolecarboxamide (R04560, EC 2.1.2.3). Catalysed by phosphoribosylaminoimidazolecarboxamide formyltransferase / IMP cyclohydrolase: B0A89_05905.
- (2S,3S)-3-Hydroxy-2-methylbutanoyl-CoA <=> 2-Methylacetoacetyl-CoA. (2S,3S)-3-Hydroxy-2-methylbutanoyl-CoA + NAD+ <=> 2-Methylacetoacetyl-CoA + NADH + H+ (R04203, EC 1.1.1.35). Catalysed by 3-hydroxyacyl-CoA dehydrogenase / enoyl-CoA hydratase / 3-hydroxybutyryl-CoA epimerase: B0A89_09645.
- (2S,3S)-3-Hydroxy-2-methylbutanoyl-CoA <=> 2-Methylbut-2-enoyl-CoA. (2S,3S)-3-Hydroxy-2-methylbutanoyl-CoA <=> 2-Methylbut-2-enoyl-CoA + H2O (R04204, EC 4.2.1.17). Catalysed by 3-hydroxyacyl-CoA dehydrogenase / enoyl-CoA hydratase / 3-hydroxybutyryl-CoA epimerase: B0A89_09645.
- 2-Octaprenyl-6-methoxy-1,4-benzoquinone <=> 2-Octaprenyl-3-methyl-6-methoxy-1,4-benzoquinone. 2-Octaprenyl-6-methoxy-1,4-benzoquinone + S-Adenosyl-L-methionine <=> 2-Octaprenyl-3-methyl-6-methoxy-1,4-benzoquinone + S-Adenosyl-L-homocysteine (R04990). Catalysed by demethylmenaquinone methyltransferase / 2-methoxy-6-polyprenyl-1,4-benzoquinol methylase: B0A89_08710.
- 2-Octaprenyl-3-methyl-5-hydroxy-6-methoxy-1,4-benzoquinone <=> Ubiquinone-8. 2-Octaprenyl-3-methyl-5-hydroxy-6-methoxy-1,4-benzoquinone + S-Adenosyl-L-methionine <=> Ubiquinone-8 + S-Adenosyl-L-homocysteine (R05614, EC 2.1.1.64). Catalysed by 2-polyprenyl-6-hydroxyphenyl methylase / 3-demethylubiquinone-9 3-methyltransferase: B0A89_06640.
- dTDP-6-deoxy-beta-L-talose <=> dTDP-L-rhamnose (R10279, EC 5.1.3.25). Catalysed by dTDP-L-rhamnose 4-epimerase: B0A89_13520.
- UDP-glucose <=> D-Glucose 1-phosphate. UTP + D-Glucose 1-phosphate <=> Diphosphate + UDP-glucose (R00289, EC 2.7.7.9). Catalysed by UTP--glucose-1-phosphate uridylyltransferase: B0A89_09350.
- UDP-glucose <=> Amylose. UDP-glucose + Amylose <=> UDP + Amylose (R00292, EC 2.4.1.11). Catalysed by glycogen synthase: B0A89_13530.
- D-Fructose <=> D-Fructose 6-phosphate. ATP + D-Fructose <=> ADP + D-Fructose 6-phosphate (R00760, EC 2.7.1.4). Catalysed by fructokinase: B0A89_09130.
- Links UDP-glucose and UDP-6-sulfoquinovose. UDP-glucose + Sulfite <=> UDP-6-sulfoquinovose + H2O (R05775, EC 3.13.1.1). Catalysed by UDP-sulfoquinovose synthase: B0A89_04225.
- Prephytoene diphosphate <=> all-trans-Phytoene + Diphosphate (R07270, EC 2.5.1.32). Catalysed by 15-cis-phytoene synthase: B0A89_00675.
- Enzyme N6-(dihydrolipoyl)lysine + NAD+ <=> Enzyme N6-(lipoyl)lysine + NADH + H+ (R07618, EC 1.8.1.4). Catalysed by dihydrolipoyl dehydrogenase: B0A89_00625, B0A89_08670.

Other genes on the map:
- B0A89_08615: pyruvate, phosphate dikinase [K01006; EC 2.7.9.1]
- B0A89_00095: phosphate acyltransferase [K03621; EC 2.3.1.274]

This pathway is Biosynthesis of secondary metabolites - Paracoccus contaminans.
KEGG pathway pcon01110

Modules complete in this genome:
- Valine/isoleucine biosynthesis, pyruvate => valine / 2-oxobutanoate => isoleucine (M00019)
- Cysteine biosynthesis, serine => cysteine (M00021)
- Shikimate pathway, phosphoenolpyruvate + erythrose-4P => chorismate (M00022)
- Tryptophan biosynthesis, chorismate => tryptophan (M00023)
- Leucine biosynthesis, 2-oxoisovalerate => 2-oxoisocaproate (M00432)
- dTDP-L-Rha biosynthesis, Glc-1P => dTDP-L-Rha (M00793)

Related pathways:
- Glycolysis / Gluconeogenesis; Citrate cycle (TCA cycle); Pentose phosphate pathway; Ascorbate and aldarate metabolism; Ubiquinone and other terpenoid-quinone biosynthesis; Arginine biosynthesis; Purine metabolism; Alanine, aspartate and glutamate metabolism; Glycine, serine and threonine metabolism; Monobactam biosynthesis; Cysteine and methionine metabolism; Valine, leucine and isoleucine degradation; Valine, leucine and isoleucine biosynthesis; Lysine biosynthesis; Histidine metabolism; Tryptophan metabolism; Phenylalanine, tyrosine and tryptophan biosynthesis; Novobiocin biosynthesis; Phosphonate and phosphinate metabolism; Starch and sucrose metabolism; Streptomycin biosynthesis; Polyketide sugar unit biosynthesis; Acarbose and validamycin biosynthesis; Glycerophospholipid metabolism; Glyoxylate and dicarboxylate metabolism; Butanoate metabolism; Riboflavin metabolism; Pantothenate and CoA biosynthesis; Porphyrin metabolism; Terpenoid backbone biosynthesis; Carotenoid biosynthesis; Biosynthesis of various plant secondary metabolites
